Thiamine metabolism in an organism or community that the file does not name
Subsystem of target_model_Cluster23_nrps (kaist-sbml/gem), a genome-scale metabolic model of an organism or community that the file does not name. It holds 3 reactions and 23 genes.

1. ATP:4-methyl-5-(2-hydroxyethyl)-thiazole 2-phosphotransferase (R04448)
   4-Methyl-5-(2-phosphoethyl)-thiazole + ADP + H+ <=> 5-(2-hydroxyethyl)-4-methylthiazole + ATP  (cytoplasm)
   Genes: SAP1_RS19860

2. Thiamin:beta 2-methyl-4-aminopyrimidine-5-methenyltransferase (R02863)
   5-(2-hydroxyethyl)-4-methylthiazole + Heteropyrithiamine <=> Pyridine + Thiamin  (cytoplasm)
   Genes: SAP1_RS26535 or SAP1_RS37410 or SAP1_RS27850 or SAP1_RS07465 or SAP1_RS07540 or SAP1_RS20405 or SAP1_RS07765 or SAP1_RS37450 or SAP1_RS35100 or SAP1_RS11290 or SAP1_RS32540 or SAP1_RS09205 or SAP1_RS05925 or SAP1_RS09155 or SAP1_RS06145 or SAP1_RS11035 or SAP1_RS25765 or SAP1_RS26365 or SAP1_RS14710 or SAP1_RS12375

3. Thiamin-triphosphate phosphohydrolase (R00618)
   Phosphate + Thiamine diphosphate + H+ <=> thiamine(1+) triphosphate(4-) + H2O  (cytoplasm)
   Genes: SAP1_RS01795 or SAP1_RS28250